Glyoxylate and dicarboxylate metabolism in Helicobacter pylori GAM100Ai
Subsystem of AGORA2 Helicobacter pylori GAM100Ai, a genome-scale metabolic model of Helicobacter pylori GAM100Ai, version 2.01. It holds 3 reactions and 2 genes.
Reactions are grouped by the subsystem they have in other AGORA2 strains.

- glycolate + O2 → glyoxylate + Hydrogen peroxide in the cytoplasm. Glycolate oxidase (EC 1.1.3.15), encoded by HMPREF1391_RS04965.
- glyoxylate + H2O + NAD+ → 2 H+ + NADH + oxalate(2-) in the cytoplasm. Glyoxylate Oxidase, encoded by WP_001918685.1.
- O2 + (S)-2-Hydroxy acid ⇌ 2-Oxocarboxylate + Hydrogen peroxide in the cytoplasm. (S)-2-Hydroxy-acid:oxygen 2-oxidoreductase, encoded by HMPREF1391_RS04965.